Organism: Yersinia pseudotuberculosis YPIII
Category: Metabolite Pathway / Metabolic
Propagated by homology from SMP0000914

## Summary
The synthesis of amino sugars and nucleotide sugars starts with the phosphorylation of N-Acetylmuramic acid (MurNac) through its transport from the periplasmic space to the cytoplasm. Once in the cytoplasm, MurNac and water undergo a reversible reaction catalyzed by N-acetylmuramic acid 6-phosphate etherase, producing a D-lactic acid and N-Acetyl-D-Glucosamine 6-phosphate. This latter compound can also be introduced into the cytoplasm through a phosphorylating PTS permase in the inner membrane that allows for the transport of N-Acetyl-D-glucosamine from the periplasmic space. N-Acetyl-D-Glucosamine 6-phosphate can also be obtained from chitin dependent reactions. Chitin is hydrated through a bifunctional chitinase to produce chitobiose. This in turn gets hydrated by a beta-hexosaminidase to produce N-acetyl-D-glucosamine. The latter undergoes an atp dependent phosphorylation leading to the production of N-Acetyl-D-Glucosamine 6-phosphate. N-Acetyl-D-Glucosamine 6-phosphate is then be deacetylated in order to produce Glucosamine 6-phosphate through a N-acetylglucosamine-6-phosphate deacetylase. This compound can either be isomerized or deaminated into Beta-D-fructofuranose 6-phosphate through a glucosamine-fructose-6-phosphate aminotransferase and a glucosamine-6-phosphate deaminase respectively. Glucosamine 6-phosphate undergoes a reversible reaction to glucosamine 1 phosphate through a phosphoglucosamine mutase. This compound is then acetylated through a bifunctional protein glmU to produce a N-Acetyl glucosamine 1-phosphate. N-Acetyl glucosamine 1-phosphate enters the nucleotide sugar synthesis by reacting with UTP and hydrogen ion through a bifunctional protein glmU releasing pyrophosphate and a Uridine diphosphate-N-acetylglucosamine.This compound can either be isomerized into a UDP-N-acetyl-D-mannosamine or undergo a reaction with phosphoenolpyruvic acid through UDP-N-acetylglucosamine 1-carboxyvinyltransferase releasing a phosphate and a UDP-N-Acetyl-alpha-D-glucosamine-enolpyruvate. UDP-N-acetyl-D-mannosamine undergoes a NAD dependent dehydrogenation through a UDP-N-acetyl-D-mannosamine dehydrogenase, releasing NADH, a hydrogen ion and a UDP-N-Acetyl-alpha-D-mannosaminuronate, This compound is then used in the production of enterobacterial common antigens. UDP-N-Acetyl-alpha-D-glucosamine-enolpyruvate is reduced through a NADPH dependent UDP-N-acetylenolpyruvoylglucosamine reductase, releasing a NADP and a UDP-N-acetyl-alpha-D-muramate. This compound is involved in the D-glutamine and D-glutamate metabolism.

Pathway: Amino Sugar and Nucleotide Sugar Metabolism III (SMP0427818)